Amino sugar and nucleotide sugar metabolism in Anaerolinea thermophila (strain DSM 14523 / JCM 11388 / NBRC 100420 / UNI-1)
Subsystem of Path2Models BMID000000140949, a genome-scale metabolic model of Anaerolinea thermophila (strain DSM 14523 / JCM 11388 / NBRC 100420 / UNI-1). It holds 37 reactions and 54 genes.
The model assigns no subsystems; reactions are grouped by the KEGG pathway of their KEGG reaction, so a group may be only a fragment of its pathway. Arrows are two-way because the pipeline did not curate directions.

- H(+) + GDP-4-dehydro-6-deoxy-alpha-D-mannose(2-) + NADPH <-> GDP-beta-L-fucose(2-) + NADP(+) in the intracellular. GDP-L-fucose:NADP+ 4-oxidoreductase (3,5-epimerizing) (EC 1.1.1.271), encoded by ANT_06290 or MetaCyc_GH0F_643_MONOMER. KEGG R05692.
- H(+) + UDP-N-acetyl-3-O-(1-carboxylatovinyl)-alpha-D-glucosamine + NADPH <-> NADP(+) + UDP-N-acetyl-alpha-D-muramate in the intracellular. UDP-N-acetylmuramate:NADP+ oxidoreductase (EC 1.1.1.158), encoded by ANT_23420 or MetaCyc_GH0F_2386_MONOMER. KEGG R03192.
- H(+) + NADH(2-) + UDP-N-acetyl-3-O-(1-carboxylatovinyl)-alpha-D-glucosamine <-> UDP-N-acetyl-alpha-D-muramate + NAD(+) in the intracellular. UDP-N-acetylmuramate:NADP+ oxidoreductase (EC 1.1.1.158), encoded by ANT_23420. KEGG R03191.
- H2O + UDP-D-glucose(2-) + 2 NAD(+) <-> 3 H(+) + 2 NADH(2-) + UDP-alpha-D-glucuronate(3-) in the intracellular. UDP-glucose:NAD+ 6-oxidoreductase (EC 1.1.1.22), encoded by ANT_27250 or MetaCyc_GH0F_246_MONOMER or MetaCyc_GH0F_3220_MONOMER or MetaCyc_GH0F_2775_MONOMER. KEGG R00286.
- H2O + 2 NAD(+) + UDP-N-acetyl-alpha-D-mannosamine <-> 3 H(+) + 2 NADH(2-) + UDP-N-acetyl-alpha-D-mannosaminouronate in the intracellular. UDP-N-acetyl-D-mannosamine:NAD+ 1-oxidoreductase (EC 1.1.1.336), encoded by ANT_02390. KEGG R03317.
- H2O + UDP-N-acetyl-alpha-D-glucosamine(2-) + 2 NAD(+) <-> 3 H(+) + 2 NADH(2-) + UDP-N-2-acetamido-2-deoxy-alpha-D-glucuronate in the intracellular. UDP-N-acetyl-D-glucosamine:NAD+ 6-oxidoreductase (EC 1.1.1.136), encoded by ANT_31630. KEGG R00421.
- H2O + 2 NAD(+) + GDP-alpha-D-mannose <-> 3 H(+) + 2 NADH(2-) + GDP-D-mannuronate in the intracellular. GDP-D-mannose:NAD+ 6-oxidoreductase (EC 1.1.1.132), encoded by MetaCyc_GH0F_246_MONOMER or MetaCyc_GH0F_3220_MONOMER. KEGG R00880.
- H2O + GDP-4-dehydro-6-deoxy-alpha-D-mannose(2-) <-> GDP-alpha-D-mannose in the intracellular. GDP-mannose 4,6-hydro-lyase (GDP-4-dehydro-6-deoxy-D-mannose-forming) (EC 4.2.1.47), encoded by ANT_09960 or MetaCyc_GH0F_1013_MONOMER. KEGG R00888.
- H(+) + GTP + alpha-D-mannose 1-phosphate(2-) <-> diphosphate(3-) + GDP-alpha-D-mannose in the intracellular. GTP:alpha-D-mannose-1-phosphate guanylyltransferase (EC 2.7.7.13), encoded by ANT_16000. KEGG R00885.
- H(+) + GDP-alpha-D-mannose + phosphate <-> H(+) + GDP(2-) + alpha-D-mannose 1-phosphate(2-) in the intracellular. GDP:D-mannose-1-phosphate guanylyltransferase (EC 2.7.7.22), encoded by ANT_16000. KEGG R00883.
- H(+) + ATP + alpha-D-glucose 1-phosphate(2-) <-> diphosphate(3-) + ADP-D-glucose in the intracellular. ATP:alpha-D-glucose-1-phosphate adenylyltransferase (EC 2.7.7.27), encoded by ANT_28990 or MetaCyc_GH0F_2954_MONOMER. KEGG R00948.
- H(+) + diphosphate(3-) + UDP-N-acetyl-alpha-D-glucosamine(2-) <-> H(+) + UTP (3-) + N-acetyl-alpha-D-glucosamine 1-phosphate(2-) in the intracellular. UTP:N-acetyl-alpha-D-glucosamine-1-phosphate uridylyltransferase (EC 2.7.7.23), encoded by ANT_08650 or MetaCyc_GH0F_881_MONOMER. KEGG R00416.
- H(+) + CoA + N-acetyl-alpha-D-glucosamine 1-phosphate(2-) <-> acetyl-CoA(4-) + alpha-D-glucosamine 1-phosphate(1-) in the intracellular. Acetyl-CoA:D-glucosamine-1-phosphate N-acetyltransferase (EC 2.3.1.157), encoded by ANT_08650 or MetaCyc_GH0F_881_MONOMER. KEGG R05332.
- alpha-D-glucosamine 1-phosphate(1-) <-> 2-ammonio-2-deoxy-D-glucopyranose 6-phosphate(1-) in the intracellular. D-Glucosamine 1-phosphate 1,6-phosphomutase (EC 5.4.2.10, 5.4.2.2), encoded by MetaCyc_GH0F_3182_MONOMER. KEGG R02060.
- L-glutamine zwitterion + beta-D-fructofuranose 6-phosphate(2-) <-> 2-ammonio-2-deoxy-D-glucopyranose 6-phosphate(1-) + L-glutamate in the intracellular. L-glutamine:D-fructose-6-phosphate isomerase (deaminating) (EC 2.6.1.16), encoded by ANT_04050 or ANT_08060 or ANT_09010 or ANT_16350 or ANT_12910 or MetaCyc_GH0F_1665_MONOMER. KEGG R00768.
- H2O + 2-ammonio-2-deoxy-D-glucopyranose 6-phosphate(1-) <-> NH4(+) + beta-D-fructofuranose 6-phosphate(2-) in the intracellular. D-glucosamine-6-phosphate aminohydrolase (ketol isomerizing) (EC 3.5.99.6), encoded by ANT_12910 or ANT_04050 or ANT_08060 or ANT_09010 or ANT_16350. KEGG R00765.
- beta-D-fructofuranose 6-phosphate(2-) <-> alpha-D-glucose 6-phosphate(2-) in the intracellular. alpha-D-Glucose 6-phosphate ketol-isomerase (EC 5.3.1.9), encoded by ANT_14150 or ANT_18060. KEGG R02740.
- H(+) + alpha-D-glucose 6-phosphate(2-) + ADP <-> ATP + alpha-D-glucose in the intracellular. ATP:alpha-D-glucose 6-phosphotransferase (EC 2.7.1.1, 2.7.1.2), encoded by ANT_13270 or ANT_20990. KEGG R01786.
- an oligophosphate + alpha-D-glucose <-> an oligophosphate + alpha-D-glucose 6-phosphate(2-) in the intracellular. Polyphosphate:D-glucose 6-phosphotransferase (EC 2.7.1.63), encoded by ANT_20990 or ANT_13270. KEGG R02189.
- alpha-D-glucose 6-phosphate(2-) <-> alpha-D-glucose 1-phosphate(2-) in the intracellular. alpha-D-Glucose 1-phosphate 1,6-phosphomutase (EC 5.4.2.10, 5.4.2.2, 5.4.2.5, 5.4.2.6, 5.4.2.8), encoded by MetaCyc_GH0F_3182_MONOMER. KEGG R00959.
- alpha-D-galactose 1-phosphate(2-) + UDP-D-glucose(2-) <-> alpha-D-glucose 1-phosphate(2-) + UDP-alpha-D-galactose in the intracellular. UDP-glucose:alpha-D-galactose-1-phosphate uridylyltransferase (EC 2.7.7.12), encoded by ANT_13380 or MetaCyc_GH0F_1364_MONOMER. KEGG R00955.
- H(+) + diphosphate(3-) + UDP-D-glucose(2-) <-> H(+) + UTP (3-) + alpha-D-glucose 1-phosphate(2-) in the intracellular. UTP:alpha-D-glucose-1-phosphate uridylyltransferase (EC 2.7.7.9), encoded by MetaCyc_GH0F_2269_MONOMER. KEGG R00289.
- H(+) + diphosphate(3-) + UDP-alpha-D-galactose <-> H(+) + UTP (3-) + alpha-D-galactose 1-phosphate(2-) in the intracellular. UTP:alpha-D-galactose-1-phosphate uridylyltransferase (EC 2.7.7.10), encoded by ANT_13380. KEGG R00502.
- H(+) + alpha-D-galactose 1-phosphate(2-) + ADP <-> ATP + D-galactopyranose in the intracellular. ATP:D-galactose 1-phosphotransferase (EC 2.7.1.6), encoded by ANT_14910. KEGG R01092.
- UDP-D-glucose(2-) <-> UDP-alpha-D-galactose in the intracellular. UDP-glucose 4-epimerase (EC 5.1.3.2), encoded by ANT_08530 or ANT_15830 or ANT_20250 or ANT_29570 or MetaCyc_GH0F_1613_MONOMER or MetaCyc_GH0F_3012_MONOMER. KEGG R00291.
- H(+) + ADP + beta-D-fructofuranose 6-phosphate(2-) <-> beta-D-fructofuranose + ATP in the intracellular. ATP:D-fructose 6-phosphotransferase (EC 2.7.1.1, 2.7.1.4), encoded by ANT_10500 or ANT_18050 or MetaCyc_GH0F_1839_MONOMER. KEGG R00760, R00867.
- beta-D-fructofuranose 6-phosphate(2-) <-> D-mannopyranose 6-phosphate(2-) in the intracellular. D-mannose-6-phosphate aldose-ketose-isomerase (EC 5.3.1.8), encoded by ANT_14150 or MetaCyc_GH0F_1443_MONOMER. KEGG R00772, R01819.
- H(+) + diphosphate(3-) + CMP-N-acetyl-beta-neuraminate <-> N-acetylneuraminate + CTP(3-) in the intracellular. CTP:N-acetylneuraminate cytidylyltransferase (EC 2.7.7.43), encoded by ANT_06460. KEGG R01117.
- H2O + N-acetyl-alpha-D-mannosamine + phosphoenolpyruvate <-> N-acetylneuraminate + phosphate in the intracellular. phosphoenolpyruvate:N-acetyl-D-mannosamine C-(1-carboxyvinyl)transferase (phosphate-hydrolysing, 2-carboxy-2-oxoethyl-forming) (EC 2.5.1.56, 4.1.3.19), encoded by ANT_06360 or ANT_06470. KEGG R01804.
- H(+) + diphosphate(3-) + CMP-N-glycoloyl-beta-neuraminate(2-) <-> N-glycoloylneuraminate + CTP(3-) in the intracellular. CTP:N-glycoloylneuraminate cytidylyltransferase (EC 2.7.7.43), encoded by ANT_06460. KEGG R04215.
- H2O + UDP-N-acetyl-alpha-D-glucosamine(2-) <-> H(+) + UDP + N-acetyl-alpha-D-mannosamine in the intracellular. UDP-N-acetyl-D-glucosamine 2-epimerase (EC 3.2.1.-, 3.2.1.183, 5.1.3.14), encoded by ANT_02400. KEGG R00414.
- UDP-4-deoxy-4-formamido-beta-L-arabinose + ditrans,octacis-undecaprenyl phosphate <-> 4-deoxy-4-formamido-alpha-L-arabinopyranosyl di-trans,octa-cis-undecaprenyl phosphate + UDP in the intracellular. UDP-4-deoxy-4-formamido-L-arabinose:undecaprenyl-phosphate 4-deoxy-4-formamido-L-arabinosyltransferase (EC 2.4.2.-, 2.7.8.30, 2.7.8.-), encoded by ANT_20140. KEGG R07661.
- UDP-N-acetyl-alpha-D-glucosamine(2-) <-> UDP-N-acetyl-alpha-D-mannosamine in the intracellular. UDP-N-acetyl-D-glucosamine 2-epimerase (EC 5.1.3.14), encoded by ANT_02400 or MetaCyc_GH0F_247_MONOMER. KEGG R00420.
- UDP-N-acetyl-alpha-D-glucosamine(2-) + phosphoenolpyruvate <-> UDP-N-acetyl-3-O-(1-carboxylatovinyl)-alpha-D-glucosamine + phosphate in the intracellular. Phosphoenolpyruvate:UDP-N-acetyl-D-glucosamine 1-carboxyvinyl-transferase (EC 2.5.1.7), encoded by ANT_11050 or MetaCyc_GH0F_1124_MONOMER. KEGG R00660.
- N,N'-diacetylchitobiose + H2O <-> 2 N-acetyl-D-glucosamine in the intracellular. chitobiose N-acetylglucosaminohydrolase (EC 3.2.1.52), encoded by ANT_13340 or ANT_25590 or MetaCyc_GH0F_2608_MONOMER. KEGG R00022, R06141.
- N-acetyl-D-mannosamine-6-phosphate + H2O + phosphoenolpyruvate <-> N-acetylneuraminate-9-phosphate + phosphate in the intracellular. phosphoenolpyruvate:N-acetyl-D-mannosamine-6-phosphate C-(1-carboxyvinyl)transferase (phosphate-hydrolysing, 2-carboxy-2-oxoethyl-forming) (EC 2.5.1.56, 2.5.1.57), encoded by ANT_06360 or ANT_06470. KEGG R04435.
- H2O + 1,4-beta-D-Xylan <-> D-xylose + 1,4-beta-D-Xylan in the intracellular. D-xylose xylohydrolase (EC 3.2.1.37), encoded by ANT_08130. KEGG R01433, R06203.

Genes: ANT_14150, ANT_18060, ANT_13270, ANT_20990, ANT_27250, MetaCyc_GH0F_246_MONOMER, MetaCyc_GH0F_3220_MONOMER, MetaCyc_GH0F_2775_MONOMER, ANT_10500, ANT_18050, MetaCyc_GH0F_1839_MONOMER, MetaCyc_GH0F_1443_MONOMER, ANT_06290, MetaCyc_GH0F_643_MONOMER, ANT_09960, MetaCyc_GH0F_1013_MONOMER, ANT_16000, ANT_08530, ANT_15830, ANT_20250, ANT_29570, MetaCyc_GH0F_1613_MONOMER, MetaCyc_GH0F_3012_MONOMER, ANT_13380, MetaCyc_GH0F_1364_MONOMER, ANT_14910, ANT_04050, ANT_08060, ANT_09010, ANT_16350, ANT_12910, MetaCyc_GH0F_1665_MONOMER, ANT_08130, ANT_28990, MetaCyc_GH0F_2954_MONOMER, ANT_08650, MetaCyc_GH0F_881_MONOMER, ANT_02400, ANT_06460, ANT_20140, MetaCyc_GH0F_247_MONOMER, ANT_02390, ANT_11050, MetaCyc_GH0F_1124_MONOMER, ANT_23420, MetaCyc_GH0F_2386_MONOMER, ANT_06360, ANT_06470, ANT_31630, ANT_13340, ANT_25590, MetaCyc_GH0F_2608_MONOMER, MetaCyc_GH0F_3182_MONOMER, MetaCyc_GH0F_2269_MONOMER